One subsystem of AGORA2 Sarcina nov ERR1022421, a genome-scale metabolic model of Sarcina nov ERR1022421, version 2.01: 3 reactions and 12 genes.

1. Alanyl Aminopeptidase (Cys-Gly), EC 3.4.11.1, 3.4.11.2, 3.4.11.23, 3.4.13.-, 3.4.13.18
   L-cysteinylglycine + Water -> L-cysteine + Glycine  (cytosol)
   Genes: (ERR1022421.contigs.RAST.CDS.3426 or ERR1022421.contigs.RAST.CDS.4085 or ERR1022421.contigs.RAST.CDS.717 or ERR1022421.contigs.RAST.CDS.5552) or ERR1022421.contigs.RAST.CDS.3948 or (ERR1022421.contigs.RAST.CDS.2989 or ERR1022421.contigs.RAST.CDS.2503 or ERR1022421.contigs.RAST.CDS.3958) or (ERR1022421.contigs.RAST.CDS.6157 or ERR1022421.contigs.RAST.CDS.4286) or ERR1022421.contigs.RAST.CDS.3457
   Rhea 28786; KEGG R00899; MetaNetX MNXR95828

2. Gamma-Glutamylcysteine Synthetase, EC 6.3.2.2
   ATP + L-cysteine + L-glutamate -> ADP + gamma-L-Glutamyl-L-cysteine + proton + hydrogenphosphate  (cytosol)
   Genes: ERR1022421.contigs.RAST.CDS.5734
   Rhea 13288; KEGG R00894; MetaNetX MNXR100074

3. Glutathione Synthetase, EC 6.3.2.3
   ATP + gamma-L-Glutamyl-L-cysteine + Glycine -> ADP + Reduced glutathione + proton + hydrogenphosphate  (cytosol)
   Genes: ERR1022421.contigs.RAST.CDS.5734
   Rhea 13560; KEGG R00497; MetaNetX MNXR100450

Subsystem: Glutathione metabolism